A KEGG organism pathway
Organism: Tenacibaculum maritimum (Prokaryotes > Bacteria > Bacteroidota > Tenacibaculum)
Projected from a reference pathway through KEGG orthologs, so not all of it need apply to this organism.

## Reaction sequence 1 (genes listed for only part of it)
(1) Sulfate => Adenylyl sulfate. ATP + Sulfate <=> Diphosphate + Adenylyl sulfate (R00529, EC 2.7.7.4). Catalysed by sulfate adenylyltransferase subunit 1: cysN (MARIT_2607); sulfate adenylyltransferase subunit 2: cysD (MARIT_2606).
(2) Adenylyl sulfate => 3'-Phosphoadenylyl sulfate. Reaction R00509. No gene is listed for this step.
(3) 3'-Phosphoadenylyl sulfate => Sulfite. Thioredoxin + 3'-Phosphoadenylyl sulfate <=> Thioredoxin disulfide + Sulfite + Adenosine 3',5'-bisphosphate (R02021, EC 1.8.4.8). Catalysed by phosphoadenosine phosphosulfate reductase: cysH (MARIT_2605).
(4) Sulfite => Hydrogen sulfide. Hydrogen sulfide + 3 NADP+ + 3 H2O <=> Sulfite + 3 NADPH + 3 H+ (R00858, EC 1.8.1.2). Catalysed by sulfite reductase (NADPH) flavoprotein alpha-component: MARIT_1308. Alternatively: Hydrogen sulfide + 6 Oxidized ferredoxin + 3 H2O <=> Sulfite + 6 Reduced ferredoxin + 6 H+ (R00859, EC 1.8.7.1). Catalysed by sulfite reductase (ferredoxin): MARIT_2609.

The pathway described above: Sulfur cycle - Tenacibaculum maritimum
KEGG pathway tmar01320
Class: Pathway map

Sulfur is one of the six most common chemical elements CHNOPS that constitute living organisms. This map shows a biogeochemical cycle of sulfur compounds and how different microorganisms are responsible for chemical transformations under different environments including atmospheric, hydrospheric and lithospheric environments. Details of chemical reactions and responsible enzymes are shown in map00920 for Sulfur metabolism. Here chemical transformations are represented by KEGG modules, including sulfur reduction from elemental sulfur to hydrogen sulfide by sulfur-reducing bacteria and archaea, sulfide oxidation from hydrogen sulfide to elemental sulfur by sulfur-oxidizing phototrophs, sulfur oxidataion from thiosulfate to sulfate by sulfur-oxidizing chemotrophs, dissimilatory sulfate reduction by sulfate-reducing bacteria and archaea, and assimilatory sulfate reduction by both prokaryotes and eukaryotes excluding animals.
